Lipopolysaccharide Biosynthesis / Recycling in Mycoplasmoides genitalium G37
Subsystem of KBase model GCF_000027325.1, a genome-scale metabolic model of Mycoplasmoides genitalium G37. It holds 10 reactions.
The model file names no subsystems; reactions are grouped by the subsystem or pathway that their identifiers have in BiGG, VMH, KEGG or MetaCyc, so a group may be only a fragment of its pathway.

reaction | equation | compartment | EC | gene rule | PMID
LPS heptose kinase I (LPS core synthesis) | ATP + heptosyl-heptosyl-kdo2-lipidA → ADP + 4 H+ + phospho-heptosyl-heptosyl-kdo2-lipidA | cytosol | - | - | -
heptosyltransferase III (LPS core synthesis) | ADP-L-glycero-D-manno-heptose + phospho-heptosyl-heptosyl-kdo2-lipidA → ADP + heptosyl-phospho-heptosyl-heptosyl-kdo2-lipidA | cytosol | - | - | -
LPS heptose kinase II (LPS core synthesis) | ATP + heptosyl-phospho-heptosyl-heptosyl-kdo2-lipidA → ADP + H+ + phospho-heptosyl-phospho-heptosyl-heptosyl-kdo2-lipidA | cytosol | - | - | -
3-deoxy-D-manno-octulosonic acid transferase III (LPS core biosynthesis) | CMP-KDO + phospho-heptosyl-phospho-heptosyl-heptosyl-kdo2-lipidA → CMP + H+ + kdo-phospho-heptosyl-phospho-heptosyl-heptosyl-kdo2-lipidA | cytosol | - | - | -
rhamnosyltransferase I (LPS core biosynthesis) | 4 H+ + dTDP-rhamnose + kdo-phospho-heptosyl-phospho-heptosyl-heptosyl-kdo2-lipidA → dTDP + inner core oligosaccharide lipid A | cytosol | - | - | -
glucosyltransferase I (LPS core synthesis) | UDP-glucose + inner core oligosaccharide lipid A → UDP + 4 H+ + glucosyl-inner core oligosaccharide lipid A | cytosol | - | - | -
galactosyltransferase I (LPS core synthesis) | UDP-glucose + glucosyl-inner core oligosaccharide lipid A → UDP + galactosyl-glucosyl-inner core oligosaccharide lipid A | cytosol | - | - | -
glucosyltransferase II (LPS core synthesis) | UDP-glucose + galactosyl-glucosyl-inner core oligosaccharide lipid A → UDP + glucosyl-galactosyl-glucosyl-inner core oligosaccharide lipid A | cytosol | - | - | -
glucosyltransferase III (LPS core synthesis) | UDP-glucose + glucosyl-galactosyl-glucosyl-inner core oligosaccharide lipid A → UDP + glucosyl-glucosyl-galactosyl-glucosyl-inner core oligosaccharide lipid A | cytosol | - | - | -
heptosyltransferase IV (LPS core synthesis) | ADP-L-glycero-D-manno-heptose + glucosyl-glucosyl-galactosyl-glucosyl-inner core oligosaccharide lipid A → ADP + core oligosaccharide lipid A | cytosol | - | - | -